pinoresinol degradation in an organism or community that the file does not name
Subsystem of R_bromii_L263 (cumbof/muODE), a genome-scale metabolic model of an organism or community that the file does not name. It holds 6 reactions and 1 gene.

- H+ + NADH + Maleylacetate → NAD + 3-Oxoadipate in the cytosol. 3-oxoadipate:NAD+ oxidoreductase (EC 1.3.1.32), encoded by NZ_DS480327_1_38.
- H+ + NADPH + Maleylacetate → NADP + 3-Oxoadipate in the cytosol. 3-oxoadipate:NADP+ oxidoreductase (EC 1.3.1.32), encoded by NZ_DS480327_1_38.
- H2O + NAD + Vanillin → 2 H+ + NADH + Vanillate in the cytosol. vanillin:NAD oxidoreductase (EC 1.2.1.67), encoded by NZ_DS480327_1_38.
- NAD + D-glucose-6-phosphate → H+ + NADH + 6-phospho-D-glucono-1-5-lactone in the cytosol. G6PDH1 (EC 1.2.1.67), encoded by NZ_DS480327_1_38.
- H2O + NAD + Protocatechualdehyde ⇌ H+ + NADH + Protocatechuate in the cytosol. Vanillin: NAD oxidoreductase (34dhbald) (EC 1.2.1.67), encoded by NZ_DS480327_1_38.
- H+ + NADH + 5-Methylmaleylacetate → NAD + 2-Methyl-3-oxoadipate in the cytosol. maleylacetate reductase (EC 1.3.1.32), encoded by NZ_DS480327_1_38.